One subsystem of BV (cumbof/muODE), a genome-scale metabolic model of an organism or community that the file does not name: 4 reactions and 1 gene.

1. 1D-myo-inositol-3-phosphate lyase (isomerizing), EC 5.5.1.4
   D-glucose-6-phosphate <=> Inositol 3-phosphate  (cytosol)
   Genes: CP000139_1_2636

2. 1D-myo-inositol-3-phosphate lyase (isomerizing), EC 5.5.1.4
   6-O-phosphonato-alpha-D-glucopyranose <=> Inositol 3-phosphate  (cytosol)
   Genes: CP000139_1_2636

3. 1D-myo-inositol-3-phosphate lyase (isomerizing), EC 5.5.1.4
   beta-D-Glucose 6-phosphate <=> Inositol 3-phosphate  (cytosol)
   Genes: CP000139_1_2636

4. myo-Inositol Synthesis, EC 5.5.1.4
   H2O + D-glucose-6-phosphate => Phosphate + L-Inositol  (cytosol)
   Genes: CP000139_1_2636

Subsystem: myo-inositol biosynthesis